Path2Models BMID000000142326: Glyoxylate and dicarboxylate metabolism
Organism: Natronococcus occultus SP4
22 reactions and 36 genes.
The model assigns no subsystems; reactions are grouped by the KEGG pathway of their KEGG reaction, so a group may be only a fragment of its pathway. Arrows are two-way because the pipeline did not curate directions.

reaction | equation | compartment | EC | gene rule | PMID
MNXR30609_i: isocitrate hydro-lyase (cis-aconitate-forming) | H2O + cis-aconitate(3-) ⇌ isocitrate(3-) | intracellular | 4.2.1.3 | acnA [Natoc_1554] or NATOC_RS11025 [Natoc_2308] | -
MNXR443_i: citrate hydro-lyase (cis-aconitate-forming) | H2O + cis-aconitate(3-) ⇌ citrate | intracellular | 4.2.1.3, 4.2.1.4 | acnA [Natoc_1554] or NATOC_RS11025 [Natoc_2308] | -
MNXR1298_i: acetyl-CoA:oxaloacetate C-acetyltransferase (thioester-hydrolysing) | H2O + acetyl-CoA(4-) + oxaloacetate ⇌ H(+) + CoA + citrate | intracellular | 2.3.3.1, 2.3.3.3, 4.1.3.7 | citZ [Natoc_2190] or NATOC_RS04555 [Natoc_0946] or citE [Natoc_1509] | -
MNXR341_i: Acetyl-CoA:acetyl-CoA C-acetyltransferase | CoA + acetoacetyl-CoA(4-) ⇌ 2 acetyl-CoA(4-) | intracellular | 2.3.1.16, 2.3.1.9 | NATOC_RS02620 [Natoc_0546] or NATOC_RS03660 [Natoc_0758] or NATOC_RS07285 [Natoc_1525] or NATOC_RS09345 [Natoc_1952] or NATOC_RS13905 [Natoc_2893] or NATOC_RS15315 [Natoc_3210] | -
MNXR32767_i: L-Glutamate:ammonia ligase (ADP-forming) | H(+) + L-glutamine zwitterion + ADP + phosphate ⇌ NH4(+) + ATP + L-glutamate | intracellular | 6.3.1.2 | glnA [Natoc_3355] | -
MNXR33777_i: Glycine:2-oxoglutarate aminotransferase | 2-oxoglutarate + glycine ⇌ glyoxylate + L-glutamate | intracellular | 2.6.1.4, 2.6.1.44 | NATOC_RS08335 [Natoc_1744] | -
MNXR5465_i: L-Serine:glyoxylate aminotransferase | L-serine + glyoxylate ⇌ glycine + 3-hydroxypyruvate | intracellular | 2.6.1.45 | NATOC_RS08335 [Natoc_1744] or glyA [Natoc_1537] or glyA [Natoc_3304] | -
MNXR2619_i: 5,10-Methylenetetrahydrofolate:glycine hydroxymethyltransferase | (6R)-5,10-methylenetetrahydrofolate + H2O + glycine ⇌ L-serine + (6S)-5,6,7,8-tetrahydrofolate | intracellular | 2.1.2.1 | glyA [Natoc_1537] or glyA [Natoc_3304] or NATOC_RS09150 [Natoc_1910] or ygfZ [Natoc_2385] or gcvT [Natoc_2858] or gcvT [Natoc_4332] | -
MNXR2317_i: 10-Formyltetrahydrofolate amidohydrolase | H2O + 10-formyltetrahydrofolate(2-) ⇌ H(+) + formate + (6S)-5,6,7,8-tetrahydrofolate | intracellular | 3.5.1.10 | NATOC_RS02275 [Natoc_0478] | -
MNXR2273_i: Formamide amidohydrolase | formamide + H2O ⇌ NH4(+) + formate | intracellular | 3.5.1.49 | fmdA [Natoc_0098] or fmdA [Natoc_4281] | -
MNXR2200_i: Formate:NAD+ oxidoreductase | formate + NAD(+) ⇌ NADH(2-) + CO(2) | intracellular | 1.2.1.2 | fdhF [Natoc_0752] or fdhF [Natoc_1422] or NATOC_RS10015 [Natoc_2093] or NATOC_RS10020 [Natoc_2094] or NATOC_RS15850 [Natoc_3316] or NATOC_RS15855 [Natoc_3317] | -
MNXR2758_i: glycine synthase | glycine + (6S)-5,6,7,8-tetrahydrofolate + NAD(+) ⇌ NADH(2-) + CO(2) + NH4(+) + (6R)-5,10-methylenetetrahydrofolate | intracellular | 1.4.4.2, 1.8.1.4, 2.1.2.10 | gcvH [Natoc_2859] or gcvH [Natoc_4333] or NATOC_RS09150 [Natoc_1910] or ygfZ [Natoc_2385] or gcvT [Natoc_2858] or gcvT [Natoc_4332] | -
MNXR3464_i: (S)-malate:NAD+ oxidoreductase | H(+) + NADH(2-) + oxaloacetate ⇌ NAD(+) + (S)-malate | intracellular | 1.1.1.299, 1.1.1.37, 1.1.1.38 | mdh [Natoc_4026] | -
MNXR2769_i: D-Glycerate:NAD+ 2-oxidoreductase | H(+) + NADH(2-) + 3-hydroxypyruvate ⇌ D-glycerate + NAD(+) | intracellular | 1.1.1.26, 1.1.1.29, 1.1.1.79, 1.1.1.81 | NATOC_RS20620 [Natoc_4314] | -
MNXR3016_i: D-Glycerate:NADP+ 2-oxidoreductase | H(+) + 3-hydroxypyruvate + NADPH ⇌ D-glycerate + NADP(+) | intracellular | 1.1.1.79, 1.1.1.81, 1.1.1.92 | NATOC_RS20620 [Natoc_4314] | -
MNXR7120_i: meso-tartrate:NAD+ oxidoreductase | H(+) + NADH(2-) + 2-hydroxy-3-oxosuccinate(2-) ⇌ (2R,3S)-tartrate + NAD(+) | intracellular | 1.1.1.93, 1.3.1.7 | NATOC_RS20600 [Natoc_4310] | -
MNXR16467_i: R06180 | H(+) + NADH(2-) + 2-hydroxy-3-oxosuccinate(2-) ⇌ NAD(+) + L-tartrate | intracellular | 1.1.1.93 | NATOC_RS20600 [Natoc_4310] | -
MNXR1487_i: 4-hydroxy-2-oxoglutarate glyoxylate-lyase (pyruvate-forming) | pyruvate + glyoxylate ⇌ 4-hydroxy-2-oxoglutarate(2-) | intracellular | 4.1.1.3, 4.1.2.14, 4.1.3.16 | NATOC_RS12190 [Natoc_2545] | -
MNXR3604_i: (R)-Methylmalonyl-CoA CoA-carbonylmutase | succinyl-CoA(5-) ⇌ (R)-methylmalonyl-CoA(5-) | intracellular | 5.4.99.2 | NATOC_RS02595 [Natoc_0541] or NATOC_RS04880 [Natoc_1012] or NATOC_RS17175 [Natoc_3591] | -
MNXR4193_i: 2-Phosphoglycolate phosphohydrolase | H2O + 2-phosphonatoglycolate(3-) ⇌ glycolate + phosphate | intracellular | 3.1.3.18 | NATOC_RS09715 [Natoc_2031] or NATOC_RS13410 [Natoc_2792] | -
MNXR154_i: (3R)-3-Hydroxybutanoyl-CoA hydro-lyase | H2O + crotonoyl-CoA(4-) ⇌ (R)-3-hydroxybutanoyl-CoA(4-) | intracellular | 1.1.1.36, 4.2.1.55 | NATOC_RS03635 [Natoc_0753] | -
MNXR1045_i: hydrogen-peroxide:hydrogen-peroxide oxidoreductase | 2 H2O + dioxygen ⇌ 2 hydrogen peroxide | intracellular | 1.11.1.21, 1.11.1.6 | NATOC_RS17405 [Natoc_3642] | -